Path2Models BMID000000140303: Carbon fixation pathways in prokaryotes
Organism: Coxiella burnetii (strain RSA 493 / Nine Mile phase I)
25 reactions and 41 genes.
The model assigns no subsystems; reactions are grouped by the KEGG pathway of their KEGG reaction, so a group may be only a fragment of its pathway. Arrows are two-way because the pipeline did not curate directions.

1. Succinate:CoA ligase (ADP-forming), EC 6.2.1.4, 6.2.1.5
   ADP + phosphate + succinyl-CoA(5-) <-> CoA + succinate(2-) + ATP  (intracellular)
   Genes: sucD or sucC
   KEGG R00405

2. Succinate:(acceptor) oxidoreductase, EC 1.3.5.1, 1.3.99.1
   H(+) + succinate(2-) + FAD <-> H(+) + FADH2 + fumarate(2-)  (intracellular)
   Genes: sdhB or sdhA or sdhD or sdhC
   KEGG R00408

3. (S)-malate hydro-lyase (fumarate-forming), EC 4.2.1.2
   H2O + fumarate(2-) <-> (S)-malate  (intracellular)
   Genes: fumC or MetaCyc_GJ7S_1090_MONOMER
   KEGG R01082

4. (S)-malate:NAD+ oxidoreductase, EC 1.1.1.299, 1.1.1.37, 1.1.1.38
   H(+) + NADH(2-) + oxaloacetate <-> NAD(+) + (S)-malate  (intracellular)
   Genes: mdh or MetaCyc_GJ7S_1228_MONOMER
   KEGG R00342

5. succinyl-CoA:malate CoA-transferase, EC 2.8.3.-
   succinyl-CoA(5-) + (S)-malate <-> (S)-malyl-CoA + succinate(2-)  (intracellular)
   Genes: sucD or sucC
   KEGG R00406

6. (S)-3-Hydroxybutanoyl-CoA:NAD+ oxidoreductase, EC 1.1.1.157, 1.1.1.211, 1.1.1.35
   H(+) + NADH(2-) + acetoacetyl-CoA(4-) <-> (S)-3-hydroxybutanoyl-CoA(4-) + NAD(+)  (intracellular)
   Genes: yfcX
   KEGG R01975

7. (S)-3-Hydroxybutanoyl-CoA hydro-lyase, EC 4.2.1.-, 4.2.1.116, 4.2.1.17, 4.2.1.55
   H2O + crotonoyl-CoA(4-) <-> (S)-3-hydroxybutanoyl-CoA(4-)  (intracellular)
   Genes: yfcX
   KEGG R03026

8. 5-methyltetrahydrofolate:NAD+ oxidoreductase, EC 1.5.1.20
   H(+) + NADH(2-) + (6R)-5,10-methylenetetrahydrofolate <-> 5-methyltetrahydrofolate(2-) + NAD(+)  (intracellular)
   Genes: metF or MetaCyc_GJ7S_2017_MONOMER
   KEGG R07168

9. isocitrate hydro-lyase (cis-aconitate-forming), EC 4.2.1.3
   H2O + cis-aconitate(3-) <-> isocitrate(3-)  (intracellular)
   Genes: acnA
   KEGG R01900

10. Isocitrate:NADP+ oxidoreductase (decarboxylating), EC 1.1.1.42
   CO(2) + 2-oxoglutarate + NADPH <-> NADP(+) + isocitrate(3-)  (intracellular)
   Genes: icd
   KEGG R00267

11. 3-oxopropanoate:NADP+ oxidoreductase (CoA-malonylating), EC 1.2.1.-, 1.2.1.18, 1.2.1.75
   H(+) + malonyl-CoA(5-) + NADPH <-> CoA + 3-oxopropanoate + NADP(+)  (intracellular)
   Genes: mmsA
   KEGG R00740

12. 5,10-methylenetetrahydrofolate:NADP+ oxidoreductase, EC 1.5.1.5
   (6R)-5,10-methylenetetrahydrofolate + NADP(+) <-> (6R)-5,10-methenyltetrahydrofolate + NADPH  (intracellular)
   Genes: folD or MetaCyc_GJ7S_318_MONOMER
   KEGG R01220

13. 5,10-Methenyltetrahydrofolate 5-hydrolase (decyclizing), EC 3.5.4.9, 6.3.4.3
   H2O + (6R)-5,10-methenyltetrahydrofolate <-> H(+) + 10-formyltetrahydrofolate(2-)  (intracellular)
   Genes: folD
   KEGG R01655

14. Formate:tetrahydrofolate ligase (ADP-forming), EC 3.5.4.9, 6.3.4.3
   ATP + formate + (6S)-5,6,7,8-tetrahydrofolate <-> 10-formyltetrahydrofolate(2-) + ADP + phosphate  (intracellular)
   Genes: purH or purN
   KEGG R00943

15. citrate hydro-lyase (cis-aconitate-forming), EC 4.2.1.3, 4.2.1.4
   H2O + cis-aconitate(3-) <-> citrate  (intracellular)
   Genes: acnA or MetaCyc_GJ7S_1693_MONOMER
   KEGG R01325

16. acetyl-CoA:oxaloacetate C-acetyltransferase [(pro-S)-carboxymethyl-forming, ADP-phosphorylating], EC 2.3.3.8, 4.1.3.6
   CoA + citrate + ATP <-> acetyl-CoA(4-) + oxaloacetate + ADP + phosphate  (intracellular)
   Genes: gltA
   KEGG R00352

17. Acetyl-CoA:acetyl-CoA C-acetyltransferase, EC 2.3.1.16, 2.3.1.9
   CoA + acetoacetyl-CoA(4-) <-> 2 acetyl-CoA(4-)  (intracellular)
   Genes: CBU_0574 or CBU_0974
   KEGG R00238

18. Acetyl-CoA:carbon-dioxide ligase (ADP-forming), EC 6.4.1.2
   H(+) + malonyl-CoA(5-) + ADP + phosphate <-> acetyl-CoA(4-) + ATP + bicarbonate  (intracellular)
   Genes: accD or accA or accB or accC
   KEGG R00742

19. pyruvate:ferredoxin 2-oxidoreductase (CoA-acetylating), EC 1.2.7.-, 1.2.7.1
   H(+) + CO(2) + reduced ferredoxin + acetyl-CoA(4-) <-> CoA + oxidized ferredoxin + pyruvate  (intracellular)
   Genes: pdhA or pdhC or lpdA or CBU_0638 or CBU_0639 or CBU_0640 or CBU_0686 or CBU_0692 or CBU_0693
   KEGG R01196

20. 2-oxoglutarate:ferredoxin oxidoreductase (decarboxylating), EC 1.2.7.3
   2 H(+) + CO(2) + 2 reduced ferredoxin + succinyl-CoA(5-) <-> CoA + 2 oxidized ferredoxin + 2-oxoglutarate  (intracellular)
   Genes: lpdA or sucB or sucA
   KEGG R01197

21. ATP:pyruvate,water phosphotransferase, EC 2.7.9.2
   H2O + pyruvate + ATP <-> 2 H(+) + AMP + phosphoenolpyruvate + phosphate  (intracellular)
   Genes: pyk
   KEGG R00199

22. phosphate:oxaloacetate carboxy-lyase (adding phosphate;phosphoenolpyruvate-forming), EC 4.1.1.31
   H(+) + oxaloacetate + phosphate <-> CO(2) + H2O + phosphoenolpyruvate  (intracellular)
   Genes: pckA
   KEGG R00345

23. acetyl-CoA:phosphate acetyltransferase, EC 2.3.1.8
   CoA + acetyl phosphate(2-) <-> acetyl-CoA(4-) + phosphate  (intracellular)
   KEGG R00230

24. 3-Hydroxypropionyl-CoA hydro-lyase, EC 4.2.1.116, 4.2.1.17
   H2O + acryloyl-CoA(4-) <-> 3-hydroxypropanoyl-CoA(4-)  (intracellular)
   Genes: yfcX
   KEGG R03045

25. ATP:acetate phosphotransferase, EC 2.7.2.1, 2.7.2.15
   acetyl phosphate(2-) + ADP <-> acetate + ATP  (intracellular)
   KEGG R00315